Metabolic pathways - Selenomonas ruminantium subsp. lactilytica (part 3 of 6)
KEGG pathway sri01100
Organism: Selenomonas ruminantium subsp. lactilytica (Prokaryotes > Bacteria > other Bacillota > Selenomonas)
Derived from the reference map by orthology, which does not show that the pathway is active here.

Reductive pentose phosphate cycle (Calvin cycle) (module M00165, partly present):
9) From the product of step 7: D-Erythrose 4-phosphate + D-Fructose 6-phosphate <=> Sedoheptulose 7-phosphate + D-Glyceraldehyde 3-phosphate. Reaction R08575. No gene is listed for this step.
10) From the product of step 8: Sedoheptulose 1,7-bisphosphate <=> Sedoheptulose 7-phosphate. Reaction R01845. No gene is listed for this step.
11) Sedoheptulose 7-phosphate + D-Glyceraldehyde 3-phosphate <=> D-Ribose 5-phosphate + D-Xylulose 5-phosphate (R01641, EC 2.2.1.1). Catalysed by transketolase: tkt.
12) D-Ribose 5-phosphate <=> D-Ribulose 5-phosphate (R01056, EC 5.3.1.6). Catalysed by ribose 5-phosphate isomerase B: rpiB (SELR_06230), rpiB (SELR_26270).
13) From the product of step 11: D-Xylulose 5-phosphate <=> D-Ribulose 5-phosphate. D-Ribulose 5-phosphate <=> D-Xylulose 5-phosphate (R01529, EC 5.1.3.1). Catalysed by ribulose-phosphate 3-epimerase: rpe (SELR_17530), SELR_23390, SELR_23430.
14) D-Ribulose 5-phosphate <=> D-Ribulose 1,5-bisphosphate. Reaction R01523. No gene is listed for this step.

Tetrahydrofolate biosynthesis, GTP => THF (module M00126, partly present):
1) GTP <=> Formamidopyrimidine nucleoside triphosphate. Reaction R00428 (folE, SELR_17510), as in step 1 of module M00988.
2) Formamidopyrimidine nucleoside triphosphate <=> 2,5-Diaminopyrimidine nucleoside triphosphate. Reaction R05046 (folE, SELR_17510), as in step 2 of module M00988.
3) 2,5-Diaminopyrimidine nucleoside triphosphate <=> 2,5-Diamino-6-(5'-triphosphoryl-3',4'-trihydroxy-2'-oxopentyl)-amino-4-oxopyrimidine. Reaction R05048 (folE, SELR_17510), as in step 3 of module M00988.
4) 2,5-Diamino-6-(5'-triphosphoryl-3',4'-trihydroxy-2'-oxopentyl)-amino-4-oxopyrimidine <=> 7,8-Dihydroneopterin 3'-triphosphate. Reaction R04639 (folE, SELR_17510), as in step 4 of module M00988.
5) 7,8-Dihydroneopterin 3'-triphosphate <=> Dihydroneopterin phosphate. Reaction R04638. No gene is listed for this step.
6) Dihydroneopterin phosphate <=> 7,8-Dihydroneopterin. Reaction R04621. No gene is listed for this step.
7) 7,8-Dihydroneopterin <=> 6-(Hydroxymethyl)-7,8-dihydropterin. 7,8-Dihydroneopterin <=> Glycolaldehyde + 6-(Hydroxymethyl)-7,8-dihydropterin (R03504, EC 4.1.2.25). Catalysed by 7,8-dihydroneopterin aldolase/epimerase/oxygenase: folB (SELR_22020), folB (SELR_27260).
8) 6-(Hydroxymethyl)-7,8-dihydropterin <=> 6-Hydroxymethyl-7,8-dihydropterin diphosphate. ATP + 6-(Hydroxymethyl)-7,8-dihydropterin <=> AMP + 6-Hydroxymethyl-7,8-dihydropterin diphosphate (R03503, EC 2.7.6.3). Catalysed by 2-amino-4-hydroxy-6-hydroxymethyldihydropteridine diphosphokinase: folK_folA (SELR_27250).
9) From the product of step 7: 6-(Hydroxymethyl)-7,8-dihydropterin <=> Dihydropteroate. 6-(Hydroxymethyl)-7,8-dihydropterin + 4-Aminobenzoate <=> Dihydropteroate + H2O (R03066, EC 2.5.1.15). Catalysed by dihydropteroate synthase: folP (SELR_27270).
10) From the product of step 8: 6-Hydroxymethyl-7,8-dihydropterin diphosphate <=> Dihydropteroate. 6-Hydroxymethyl-7,8-dihydropterin diphosphate + 4-Aminobenzoate <=> Diphosphate + Dihydropteroate (R03067, EC 2.5.1.15). Catalysed by dihydropteroate synthase: folP.
11) Dihydropteroate <=> Dihydrofolate. ATP + Dihydropteroate + L-Glutamate <=> ADP + Orthophosphate + Dihydrofolate (R02237, EC 6.3.2.12, 6.3.2.17). Catalysed by dihydrofolate synthase / folylpolyglutamate synthase: folC (SELR_10370).
12) Dihydrofolate <=> Tetrahydrofolate. Reaction R00936 or R00939. No gene is listed for this step.

Riboflavin biosynthesis, plants and bacteria, GTP => riboflavin/FMN/FAD (module M00125, partly present):
1) GTP <=> 2,5-Diamino-6-(5-phospho-D-ribosylamino)pyrimidin-4(3H)-one. GTP + 4 H2O <=> Formate + 2,5-Diamino-6-(5-phospho-D-ribosylamino)pyrimidin-4(3H)-one + 2 Orthophosphate (R00425, EC 3.5.4.25). Catalysed by 3,4-dihydroxy 2-butanone 4-phosphate synthase / GTP cyclohydrolase II: ribBA (SELR_09870).
2) 2,5-Diamino-6-(5-phospho-D-ribosylamino)pyrimidin-4(3H)-one <=> 5-Amino-6-(5'-phosphoribosylamino)uracil. 2,5-Diamino-6-(5-phospho-D-ribosylamino)pyrimidin-4(3H)-one + H2O <=> 5-Amino-6-(5'-phosphoribosylamino)uracil + Ammonia (R03459, EC 3.5.4.26). Catalysed by diaminohydroxyphosphoribosylaminopyrimidine deaminase / 5-amino-6-(5-phosphoribosylamino)uracil reductase: ribD (SELR_09850).
3) 5-Amino-6-(5'-phosphoribosylamino)uracil <=> 5-Amino-6-(5'-phospho-D-ribitylamino)uracil. 5-Amino-6-(5'-phospho-D-ribitylamino)uracil + NADP+ <=> 5-Amino-6-(5'-phosphoribosylamino)uracil + NADPH + H+ (R03458, EC 1.1.1.193). Catalysed by diaminohydroxyphosphoribosylaminopyrimidine deaminase / 5-amino-6-(5-phosphoribosylamino)uracil reductase: ribD.
4) 5-Amino-6-(5'-phospho-D-ribitylamino)uracil <=> 5-Amino-6-(1-D-ribitylamino)uracil. Reaction R07280. No gene is listed for this step.
5) New starting compound: D-Ribulose 5-phosphate <=> L-3,4-Dihydroxybutan-2-one 4-phosphate. D-Ribulose 5-phosphate <=> L-3,4-Dihydroxybutan-2-one 4-phosphate + Formate (R07281, EC 4.1.99.12). Catalysed by 3,4-dihydroxy 2-butanone 4-phosphate synthase / GTP cyclohydrolase II: ribBA.
6) 5-Amino-6-(1-D-ribitylamino)uracil + L-3,4-Dihydroxybutan-2-one 4-phosphate <=> 6,7-Dimethyl-8-(D-ribityl)lumazine. 5-Amino-6-(1-D-ribitylamino)uracil + L-3,4-Dihydroxybutan-2-one 4-phosphate <=> 6,7-Dimethyl-8-(D-ribityl)lumazine + 2 H2O + Orthophosphate (R04457, EC 2.5.1.78). Catalysed by 6,7-dimethyl-8-ribityllumazine synthase: ribH (SELR_09880).
7) 6,7-Dimethyl-8-(D-ribityl)lumazine <=> Riboflavin. 2 6,7-Dimethyl-8-(D-ribityl)lumazine <=> Riboflavin + 5-Amino-6-(1-D-ribitylamino)uracil (R00066, EC 2.5.1.9). Catalysed by riboflavin synthase: ribE (SELR_09860).
8) Riboflavin <=> FMN. ATP + Riboflavin <=> ADP + FMN (R00549, EC 2.7.1.26). Catalysed by riboflavin kinase / FMN adenylyltransferase: ribC (SELR_16110).
9) FMN <=> FAD. ATP + FMN <=> Diphosphate + FAD (R00161, EC 2.7.7.2). Catalysed by riboflavin kinase / FMN adenylyltransferase: ribC.

Deoxyribonucleotide biosynthesis, ADP/GDP/CDP/UDP => dATP/dGTP/dCTP/dUTP (module M00053, partly present):
1) ADP <=> dADP. dADP + Thioredoxin disulfide + H2O <=> Thioredoxin + ADP (R02017, EC 1.17.4.1). Catalysed by ribonucleoside-diphosphate reductase alpha chain: SELR_pSRC300820.
2) dADP <=> dATP. ATP + dADP <=> ADP + dATP (R01137, EC 2.7.4.6). Catalysed by nucleoside-diphosphate kinase: ndk.
3) New starting compound: GDP <=> dGDP. dGDP + Thioredoxin disulfide + H2O <=> GDP + Thioredoxin (R02019, EC 1.17.4.1). Catalysed by ribonucleoside-diphosphate reductase alpha chain: SELR_pSRC300820.
4) dGDP <=> dGTP. ATP + dGDP <=> ADP + dGTP (R01857, EC 2.7.4.6). Catalysed by nucleoside-diphosphate kinase: ndk.
5) New starting compound: CDP <=> dCDP. dCDP + Thioredoxin disulfide + H2O <=> Thioredoxin + CDP (R02024, EC 1.17.4.1). Catalysed by ribonucleoside-diphosphate reductase alpha chain: SELR_pSRC300820.
6) dCDP <=> dCTP. ATP + dCDP <=> ADP + dCTP (R02326, EC 2.7.4.6). Catalysed by nucleoside-diphosphate kinase: ndk.
7) New starting compound: UDP <=> dUDP. dUDP + Thioredoxin disulfide + H2O <=> Thioredoxin + UDP (R02018, EC 1.17.4.1). Catalysed by ribonucleoside-diphosphate reductase alpha chain: SELR_pSRC300820.
8) dUDP <=> dUTP. ATP + dUDP <=> ADP + dUTP (R02331, EC 2.7.4.6). Catalysed by nucleoside-diphosphate kinase: ndk.

KDO2-lipid A biosynthesis, Raetz pathway, LpxL-LpxM type (module M00060, partly present):
1) UDP-N-acetyl-alpha-D-glucosamine <=> UDP-3-O-(3-hydroxytetradecanoyl)-N-acetylglucosamine. (3R)-3-Hydroxytetradecanoyl-[acyl-carrier protein] + UDP-N-acetyl-alpha-D-glucosamine <=> Acyl-carrier protein + UDP-3-O-(3-hydroxytetradecanoyl)-N-acetylglucosamine (R04567, EC 2.3.1.129). Catalysed by UDP-N-acetylglucosamine acyltransferase: lpxA (SELR_25970).
2) UDP-3-O-(3-hydroxytetradecanoyl)-N-acetylglucosamine <=> UDP-3-O-(3-hydroxytetradecanoyl)-D-glucosamine. UDP-3-O-(3-hydroxytetradecanoyl)-N-acetylglucosamine + H2O <=> UDP-3-O-(3-hydroxytetradecanoyl)-D-glucosamine + Acetate (R04587, EC 3.5.1.108). Catalysed by UDP-3-O-[3-hydroxymyristoyl] N-acetylglucosamine deacetylase: lpxC (SELR_25990).
3) UDP-3-O-(3-hydroxytetradecanoyl)-D-glucosamine <=> UDP-2,3-bis(3-hydroxytetradecanoyl)glucosamine. UDP-3-O-(3-hydroxytetradecanoyl)-D-glucosamine + (3R)-3-Hydroxytetradecanoyl-[acyl-carrier protein] <=> UDP-2,3-bis(3-hydroxytetradecanoyl)glucosamine + Acyl-carrier protein (R04550, EC 2.3.1.191). Catalysed by UDP-3-O-[3-hydroxymyristoyl] glucosamine N-acyltransferase: lpxD (SELR_26010).
4) UDP-2,3-bis(3-hydroxytetradecanoyl)glucosamine <=> Lipid X. UDP-2,3-bis(3-hydroxytetradecanoyl)glucosamine + H2O <=> UMP + Lipid X (R04549, EC 3.6.1.54). Catalysed by UDP-2,3-diacylglucosamine hydrolase: SELR_25960.
5) UDP-2,3-bis(3-hydroxytetradecanoyl)glucosamine + Lipid X <=> Lipid A disaccharide. UDP-2,3-bis(3-hydroxytetradecanoyl)glucosamine + Lipid X <=> UDP + Lipid A disaccharide (R04606, EC 2.4.1.182). Catalysed by lipid-A-disaccharide synthase: lpxB (SELR_25950).
6) Lipid A disaccharide <=> 2,3,2'3'-Tetrakis(3-hydroxytetradecanoyl)-D-glucosaminyl-1,6-beta-D-glucosamine 1,4'-bisphosphate. Reaction R04657. No gene is listed for this step.
7) 2,3,2'3'-Tetrakis(3-hydroxytetradecanoyl)-D-glucosaminyl-1,6-beta-D-glucosamine 1,4'-bisphosphate <=> 3-Deoxy-D-manno-octulosonyl-lipid IV(A). 2,3,2'3'-Tetrakis(3-hydroxytetradecanoyl)-D-glucosaminyl-1,6-beta-D-glucosamine 1,4'-bisphosphate + CMP-3-deoxy-D-manno-octulosonate <=> 3-Deoxy-D-manno-octulosonyl-lipid IV(A) + CMP (R04658, EC 2.4.99.12). Catalysed by 3-deoxy-D-manno-octulosonic-acid transferase: SELR_25930.
8) 3-Deoxy-D-manno-octulosonyl-lipid IV(A) <=> KDO2-lipid IVA. 3-Deoxy-D-manno-octulosonyl-lipid IV(A) + CMP-3-deoxy-D-manno-octulosonate <=> KDO2-lipid IVA + CMP (R05074, EC 2.4.99.13). Catalysed by 3-deoxy-D-manno-octulosonic-acid transferase: SELR_25930.
9) KDO2-lipid IVA <=> Lauroyl-KDO2-lipid IV(A). Dodecanoyl-[acyl-carrier protein] + KDO2-lipid IVA <=> Lauroyl-KDO2-lipid IV(A) + Acyl-carrier protein (R05146, EC 2.3.1.241). Catalysed by Kdo2-lipid IVA lauroyltransferase/acyltransferase: SELR_25880, SELR_26000.
10) Lauroyl-KDO2-lipid IV(A) <=> KDO2-lipid A. Reaction R05075. No gene is listed for this step.

Pentose phosphate pathway (Pentose phosphate cycle) (module M00004, partly present):
1) beta-D-Glucose 6-phosphate <=> D-Glucono-1,5-lactone 6-phosphate. Reaction R02736 or R10907. No gene is listed for this step.
2) D-Glucono-1,5-lactone 6-phosphate <=> 6-Phospho-D-gluconate. Reaction R02035. No gene is listed for this step.
3) 6-Phospho-D-gluconate <=> D-Ribulose 5-phosphate. 6-Phospho-D-gluconate + NADP+ <=> D-Ribulose 5-phosphate + CO2 + NADPH + H+ (R01528, EC 1.1.1.44). Catalysed by 6-phosphogluconate dehydrogenase: gnd (SELR_00840). Alternatively: 6-Phospho-D-gluconate + NAD+ <=> D-Ribulose 5-phosphate + CO2 + NADH + H+ (R10221, EC 1.1.1.343). Catalysed by 6-phosphogluconate dehydrogenase: gnd.
4) D-Ribulose 5-phosphate <=> D-Xylulose 5-phosphate. Reaction R01529 (rpe, SELR_23390, SELR_23430), as in step 13 of module M00165.
5) From the product of step 3: D-Ribulose 5-phosphate <=> D-Ribose 5-phosphate. Reaction R01056 (rpiB), as in step 12 of module M00165.
6) D-Ribose 5-phosphate + D-Xylulose 5-phosphate <=> Sedoheptulose 7-phosphate + D-Glyceraldehyde 3-phosphate. Reaction R01641 (tkt), as in step 11 of module M00165.
7) Sedoheptulose 7-phosphate + D-Glyceraldehyde 3-phosphate <=> D-Erythrose 4-phosphate + D-Fructose 6-phosphate. Reaction R08575. No gene is listed for this step.
8) D-Erythrose 4-phosphate + D-Xylulose 5-phosphate <=> D-Fructose 6-phosphate + D-Glyceraldehyde 3-phosphate. Reaction R01067 (tkt), as in step 7 of module M00165.
9) D-Fructose 6-phosphate <=> alpha-D-Glucose 6-phosphate. Reaction R13199 (pgi), as in step 2 of module M00001.
10) alpha-D-Glucose 6-phosphate <=> beta-D-Glucose 6-phosphate (R02739, EC 5.3.1.9). Catalysed by glucose-6-phosphate isomerase: pgi.

Methionine biosynthesis, aspartate => homoserine => methionine (module M00017, partly present):
1) L-Aspartate <=> 4-Phospho-L-aspartate. Reaction R00480 (SELR_11600), as in step 1 of module M00527.
2) 4-Phospho-L-aspartate <=> L-Aspartate 4-semialdehyde. Reaction R02291 (asd), as in step 2 of module M00527.
3) L-Aspartate 4-semialdehyde <=> L-Homoserine. Reaction R01773 (hom), as in step 3 of module M00018. Alternatively: Reaction R01775 (hom), as in step 3 of module M00018.
4) L-Homoserine <=> O-Succinyl-L-homoserine. Succinyl-CoA + L-Homoserine <=> CoA + O-Succinyl-L-homoserine (R01777, EC 2.3.1.46). Catalysed by homoserine O-succinyltransferase/O-acetyltransferase: metA (SELR_25320).
5) O-Succinyl-L-homoserine <=> L-Cystathionine. Reaction R03260. No gene is listed for this step.
6) From the product of step 3: L-Homoserine <=> O-Phospho-L-homoserine. Reaction R01771 (thrB), as in step 4 of module M00018.
7) O-Phospho-L-homoserine <=> L-Cystathionine. Reaction R13363. No gene is listed for this step.
8) L-Cystathionine <=> L-Homocysteine. L-Cystathionine + H2O <=> L-Homocysteine + Ammonia + Pyruvate (R01286, EC 4.4.1.13). Catalysed by cysteine-S-conjugate beta-lyase: metB (SELR_27840).
9) L-Homocysteine <=> L-Methionine. 5-Methyltetrahydrofolate + L-Homocysteine <=> Tetrahydrofolate + L-Methionine (R00946, EC 2.1.1.13). Catalysed by 5-methyltetrahydrofolate--homocysteine methyltransferase: SELR_28120.

C5 isoprenoid biosynthesis, non-mevalonate pathway (module M00096, partly present):
1) D-Glyceraldehyde 3-phosphate + Pyruvate <=> 1-Deoxy-D-xylulose 5-phosphate. Pyruvate + D-Glyceraldehyde 3-phosphate <=> 1-Deoxy-D-xylulose 5-phosphate + CO2 (R05636, EC 2.2.1.7). Catalysed by 1-deoxy-D-xylulose-5-phosphate synthase: dxs (SELR_12170), dxs (SELR_pSRC100440).
2) 1-Deoxy-D-xylulose 5-phosphate <=> 2-C-Methyl-D-erythritol 4-phosphate. 2-C-Methyl-D-erythritol 4-phosphate + NADP+ <=> 1-Deoxy-D-xylulose 5-phosphate + NADPH + H+ (R05688, EC 1.1.1.267). Catalysed by 1-deoxy-D-xylulose-5-phosphate reductoisomerase: dxr (SELR_06040).
3) 2-C-Methyl-D-erythritol 4-phosphate <=> 4-(Cytidine 5'-diphospho)-2-C-methyl-D-erythritol. 2-C-Methyl-D-erythritol 4-phosphate + CTP <=> 4-(Cytidine 5'-diphospho)-2-C-methyl-D-erythritol + Diphosphate (R05633, EC 2.7.7.60). Catalysed by 2-C-methyl-D-erythritol 4-phosphate cytidylyltransferase: ispD (SELR_07660), ispD (SELR_23520).
4) 4-(Cytidine 5'-diphospho)-2-C-methyl-D-erythritol <=> 2-Phospho-4-(cytidine 5'-diphospho)-2-C-methyl-D-erythritol. 4-(Cytidine 5'-diphospho)-2-C-methyl-D-erythritol + ATP <=> 2-Phospho-4-(cytidine 5'-diphospho)-2-C-methyl-D-erythritol + ADP (R05634, EC 2.7.1.148). Catalysed by 4-diphosphocytidyl-2-C-methyl-D-erythritol kinase: ispE (SELR_18950).
5) 2-Phospho-4-(cytidine 5'-diphospho)-2-C-methyl-D-erythritol <=> 2-C-Methyl-D-erythritol 2,4-cyclodiphosphate. 2-Phospho-4-(cytidine 5'-diphospho)-2-C-methyl-D-erythritol <=> 2-C-Methyl-D-erythritol 2,4-cyclodiphosphate + CMP (R05637, EC 4.6.1.12). Catalysed by 2-C-methyl-D-erythritol 2,4-cyclodiphosphate synthase: ispF (SELR_07670).
6) 2-C-Methyl-D-erythritol 2,4-cyclodiphosphate <=> 1-Hydroxy-2-methyl-2-butenyl 4-diphosphate. 2-C-Methyl-D-erythritol 2,4-cyclodiphosphate + 2 Reduced ferredoxin <=> 1-Hydroxy-2-methyl-2-butenyl 4-diphosphate + H2O + 2 Oxidized ferredoxin (R08689, EC 1.17.7.1). Catalysed by (E)-4-hydroxy-3-methylbut-2-enyl-diphosphate synthase: ispG (SELR_06060). Alternatively: 1-Hydroxy-2-methyl-2-butenyl 4-diphosphate + H2O + Oxidized flavodoxin <=> 2-C-Methyl-D-erythritol 2,4-cyclodiphosphate + Reduced flavodoxin (R10859, EC 1.17.7.3). Catalysed by (E)-4-hydroxy-3-methylbut-2-enyl-diphosphate synthase: ispG.
7) 1-Hydroxy-2-methyl-2-butenyl 4-diphosphate <=> Isopentenyl diphosphate. 1-Hydroxy-2-methyl-2-butenyl 4-diphosphate + 2 Reduced ferredoxin + 2 H+ <=> Isopentenyl diphosphate + 2 Oxidized ferredoxin + H2O (R05884, EC 1.17.7.4). Catalysed by 4-hydroxy-3-methylbut-2-en-1-yl diphosphate reductase: ispH (SELR_10160).
8) Isopentenyl diphosphate <=> Dimethylallyl diphosphate. Reaction R01123. No gene is listed for this step.

Siroheme biosynthesis, glutamyl-tRNA => siroheme (module M00846, partly present):
1) L-Glutamyl-tRNA(Glu) <=> (S)-4-Amino-5-oxopentanoate. L-Glutamyl-tRNA(Glu) + NADPH + H+ <=> (S)-4-Amino-5-oxopentanoate + tRNA(Glu) + NADP+ (R04109, EC 1.2.1.70). Catalysed by glutamyl-tRNA reductase: hemA (SELR_23830).
2) (S)-4-Amino-5-oxopentanoate <=> 5-Aminolevulinate. 5-Aminolevulinate <=> (S)-4-Amino-5-oxopentanoate (R02272, EC 5.4.3.8). Catalysed by glutamate-1-semialdehyde 2,1-aminomutase: hemL (SELR_23790).
3) 5-Aminolevulinate <=> Porphobilinogen. 2 5-Aminolevulinate <=> Porphobilinogen + 2 H2O (R00036, EC 4.2.1.24). Catalysed by porphobilinogen synthase: hemB (SELR_23800).
4) Porphobilinogen <=> Hydroxymethylbilane. 4 Porphobilinogen + H2O <=> Hydroxymethylbilane + 4 Ammonia (R00084, EC 2.5.1.61). Catalysed by hydroxymethylbilane synthase: hemC (SELR_23820).
5) Hydroxymethylbilane <=> Uroporphyrinogen III. Hydroxymethylbilane <=> Uroporphyrinogen III + H2O (R03165, EC 4.2.1.75). Catalysed by uroporphyrinogen III methyltransferase / synthase: hemD.
6) Uroporphyrinogen III <=> Precorrin 2. Reaction R03194 (hemD), as in step 1 of module M00924.
7) Precorrin 2 <=> Sirohydrochlorin. Reaction R03947 (SELR_23840), as in step 2 of module M00924.
8) Sirohydrochlorin <=> Siroheme. Reaction R02864. No gene is listed for this step.

Cobalamin biosynthesis, aerobic, uroporphyrinogen III => precorrin 2 => cobyrinate a,c-diamide (module M00925, partly present):
1) Uroporphyrinogen III <=> Precorrin 2. Reaction R03194 (hemD), as in step 1 of module M00924.
2) Precorrin 2 <=> Precorrin 3A. S-Adenosyl-L-methionine + Precorrin 2 <=> S-Adenosyl-L-homocysteine + Precorrin 3A + H+ (R03948, EC 2.1.1.130). Catalysed by precorrin-2/cobalt-factor-2 C20-methyltransferase: cbiL.
3) Precorrin 3A <=> Precorrin 3B. Reaction R05217. No gene is listed for this step.
4) Precorrin 3B <=> Precorrin 4. S-Adenosyl-L-methionine + Precorrin 3B <=> S-Adenosyl-L-homocysteine + Precorrin 4 (R05180, EC 2.1.1.131). Catalysed by precorrin-3B C17-methyltransferase / cobalt-factor III methyltransferase: cbiH.
5) Precorrin 4 <=> Precorrin 5. S-Adenosyl-L-methionine + Precorrin 4 <=> S-Adenosyl-L-homocysteine + Precorrin 5 (R05181, EC 2.1.1.133). Catalysed by precorrin-4/cobalt-precorrin-4 C11-methyltransferase: cbiF.
6) Precorrin 5 <=> Precorrin 6X. Reaction R05219. No gene is listed for this step.
7) Precorrin 6X <=> Precorrin 6Y. Precorrin 6Y + NADP+ <=> Precorrin 6X + NADPH + H+ (R05150, EC 1.3.1.54). Catalysed by precorrin-6A/cobalt-precorrin-6A reductase: cbiJ.
8) Precorrin 6Y <=> Precorrin 8X. Reaction R05149. No gene is listed for this step.
9) Precorrin 8X <=> Hydrogenobyrinate (R05177, EC 5.4.99.61). Catalysed by precorrin-8X/cobalt-precorrin-8 methylmutase: cbiC.
10) Hydrogenobyrinate <=> Hydrogenobyrinate a,c diamide. Hydrogenobyrinate + 2 L-Glutamine + 2 ATP + 2 H2O <=> Hydrogenobyrinate a,c diamide + 2 Orthophosphate + 2 L-Glutamate + 2 ADP (R05224, EC 6.3.5.9). Catalysed by cobyrinic acid a,c-diamide synthase: cbiA.
11) Hydrogenobyrinate a,c diamide <=> Cob(II)yrinate a,c diamide. Reaction R05227. No gene is listed for this step.

Shikimate pathway, phosphoenolpyruvate + erythrose-4P => chorismate (module M00022, partly present):
1) Phosphoenolpyruvate + D-Erythrose 4-phosphate <=> 2-Dehydro-3-deoxy-D-arabino-heptonate 7-phosphate. Phosphoenolpyruvate + D-Erythrose 4-phosphate + H2O <=> 2-Dehydro-3-deoxy-D-arabino-heptonate 7-phosphate + Orthophosphate (R01826, EC 2.5.1.54). Catalysed by 3-deoxy-7-phosphoheptulonate synthase: aroF (SELR_03340), aroF (SELR_10080).
2) 2-Dehydro-3-deoxy-D-arabino-heptonate 7-phosphate <=> 3-Dehydroquinate. 2-Dehydro-3-deoxy-D-arabino-heptonate 7-phosphate <=> 3-Dehydroquinate + Orthophosphate (R03083, EC 4.2.3.4). Catalysed by 3-dehydroquinate synthase: aroB (SELR_20260).
3) 3-Dehydroquinate <=> 3-Dehydroshikimate. 3-Dehydroquinate <=> 3-Dehydroshikimate + H2O (R03084, EC 4.2.1.10). Catalysed by 3-dehydroquinate dehydratase II: aroQ (SELR_15310).
4) 3-Dehydroshikimate <=> Shikimate. Reaction R02413. No gene is listed for this step.
5) Shikimate <=> Shikimate 3-phosphate. ATP + Shikimate <=> ADP + Shikimate 3-phosphate (R02412, EC 2.7.1.71). Catalysed by shikimate kinase: aroK (SELR_20270).
6) Shikimate 3-phosphate <=> 5-O-(1-Carboxyvinyl)-3-phosphoshikimate. Phosphoenolpyruvate + Shikimate 3-phosphate <=> Orthophosphate + 5-O-(1-Carboxyvinyl)-3-phosphoshikimate (R03460, EC 2.5.1.19). Catalysed by 3-phosphoshikimate 1-carboxyvinyltransferase: aroA (SELR_19410).
7) 5-O-(1-Carboxyvinyl)-3-phosphoshikimate <=> Chorismate. 5-O-(1-Carboxyvinyl)-3-phosphoshikimate <=> Chorismate + Orthophosphate (R01714, EC 4.2.3.5). Catalysed by chorismate synthase: aroC (SELR_20280).

De novo pyrimidine biosynthesis, glutamine (+ PRPP) => UMP (module M00051, partly present):
1) L-Glutamine <=> Carbamoyl phosphate. 2 ATP + L-Glutamine + HCO3- + H2O <=> 2 ADP + Orthophosphate + L-Glutamate + Carbamoyl phosphate (R00575, EC 6.3.5.5). Catalysed by carbamoyl-phosphate synthase large subunit: carB (SELR_16850), SELR_26910; carbamoyl-phosphate synthase small subunit: carA (SELR_16860).
2) Carbamoyl phosphate <=> N-Carbamoyl-L-aspartate. Carbamoyl phosphate + L-Aspartate <=> Orthophosphate + N-Carbamoyl-L-aspartate (R01397, EC 2.1.3.2). Catalysed by aspartate carbamoyltransferase catalytic subunit: pyrB (SELR_16880).
3) N-Carbamoyl-L-aspartate <=> (S)-Dihydroorotate. (S)-Dihydroorotate + H2O <=> N-Carbamoyl-L-aspartate (R01993, EC 3.5.2.3). Catalysed by dihydroorotase: pyrC (SELR_16870).
4) (S)-Dihydroorotate <=> Orotate. (S)-Dihydroorotate + NAD+ <=> Orotate + H+ + NADH (R01869, EC 1.3.1.14). Catalysed by dihydroorotate dehydrogenase electron transfer subunit: pyrK (SELR_16840); dihydroorotate dehydrogenase (NAD+) catalytic subunit: pyrD (SELR_16830).
5) Orotate + 5-Phospho-alpha-D-ribose 1-diphosphate <=> Orotidine 5'-phosphate. Orotidine 5'-phosphate + Diphosphate <=> Orotate + 5-Phospho-alpha-D-ribose 1-diphosphate (R01870, EC 2.4.2.10). Catalysed by orotate phosphoribosyltransferase: pyrE (SELR_16810).
6) Orotidine 5'-phosphate <=> UMP. Orotidine 5'-phosphate <=> UMP + CO2 (R00965, EC 4.1.1.23). Catalysed by orotidine-5'-phosphate decarboxylase: pyrF (SELR_16820).

Pimeloyl-ACP biosynthesis, BioC-BioH pathway, malonyl-ACP => pimeloyl-ACP (module M00572, partly present):
1) Malonyl-[acyl-carrier protein] <=> Malonyl-[acp] methyl ester. Reaction R09543. No gene is listed for this step.
2) Malonyl-[acp] methyl ester <=> 3-Ketoglutaryl-[acp] methyl ester. Malonyl-[acp] methyl ester + Malonyl-[acyl-carrier protein] <=> 3-Ketoglutaryl-[acp] methyl ester + CO2 + Acyl-carrier protein (R10115, EC 2.3.1.179). Catalysed by 3-oxoacyl-[acyl-carrier-protein] synthase II: fabF.
3) 3-Ketoglutaryl-[acp] methyl ester <=> 3-Hydroxyglutaryl-[acp] methyl ester. 3-Ketoglutaryl-[acp] methyl ester + NADPH + H+ <=> 3-Hydroxyglutaryl-[acp] methyl ester + NADP+ (R10116, EC 1.1.1.100). Catalysed by 3-oxoacyl-[acyl-carrier protein] reductase: fabG.
4) 3-Hydroxyglutaryl-[acp] methyl ester <=> Enoylglutaryl-[acp] methyl ester. 3-Hydroxyglutaryl-[acp] methyl ester <=> Enoylglutaryl-[acp] methyl ester + H2O (R10117, EC 4.2.1.59). Catalysed by 3-hydroxyacyl-[acyl-carrier-protein] dehydratase: fabZ.
5) Enoylglutaryl-[acp] methyl ester <=> Glutaryl-[acp] methyl ester. Reaction R10118. No gene is listed for this step.
6) Glutaryl-[acp] methyl ester <=> 3-Ketopimeloyl-[acp] methyl ester. Glutaryl-[acp] methyl ester + Malonyl-[acyl-carrier protein] <=> 3-Ketopimeloyl-[acp] methyl ester + CO2 + Acyl-carrier protein (R10119, EC 2.3.1.179). Catalysed by 3-oxoacyl-[acyl-carrier-protein] synthase II: fabF.
7) 3-Ketopimeloyl-[acp] methyl ester <=> 3-Hydroxypimeloyl-[acp] methyl ester. 3-Ketopimeloyl-[acp] methyl ester + NADPH + H+ <=> 3-Hydroxypimeloyl-[acp] methyl ester + NADP+ (R10120, EC 1.1.1.100). Catalysed by 3-oxoacyl-[acyl-carrier protein] reductase: fabG.
8) 3-Hydroxypimeloyl-[acp] methyl ester <=> Enoylpimeloyl-[acp] methyl ester. 3-Hydroxypimeloyl-[acp] methyl ester <=> Enoylpimeloyl-[acp] methyl ester + H2O (R10121, EC 4.2.1.59). Catalysed by 3-hydroxyacyl-[acyl-carrier-protein] dehydratase: fabZ.
9) Enoylpimeloyl-[acp] methyl ester <=> Pimeloyl-[acyl-carrier protein] methyl ester. Reaction R10122. No gene is listed for this step.
10) Pimeloyl-[acyl-carrier protein] methyl ester <=> Pimeloyl-[acyl-carrier protein]. Reaction R09725. No gene is listed for this step.

Pyrimidine deoxyribonucleotide biosynthesis, UDP => dTTP (module M00938, partly present):
1) UDP <=> dUDP. Reaction R02018 (SELR_pSRC300820), as in step 7 of module M00053.
2) dUDP <=> dUTP. Reaction R02331 (ndk), as in step 8 of module M00053.
3) dUTP <=> dUMP. dUTP + H2O <=> dUMP + Diphosphate (R02100, EC 3.6.1.23). Catalysed by dUTP diphosphatase: dut (SELR_15950), dut (SELR_pSRC300740), dut (SELR_pSRC400850).
4) dUMP <=> dTMP. 5,10-Methylenetetrahydrofolate + dUMP + NADPH + H+ <=> Tetrahydrofolate + dTMP + NADP+ (R06613, EC 2.1.1.148). Catalysed by thymidylate synthase (FAD): thyX (SELR_07700).
5) dTMP <=> dTDP. ATP + dTMP <=> ADP + dTDP (R02094, EC 2.7.4.9). Catalysed by dTMP kinase: tmk (SELR_05000).
6) dTDP <=> dTTP. ATP + dTDP <=> ADP + dTTP (R02093, EC 2.7.4.6). Catalysed by nucleoside-diphosphate kinase: ndk.

Thiamine biosynthesis, prokaryotes, AIR (+ DXP/tyrosine) => TMP/TPP (module M00127, partly present):
1) Sulfur-carrier protein <=> Adenylyl-[sulfur-carrier protein]. Reaction R07459. No gene is listed for this step.
2) Adenylyl-[sulfur-carrier protein] <=> Thiocarboxy-[sulfur-carrier protein]. Reaction R07461. No gene is listed for this step.
3) New starting compound: L-Tyrosine <=> Iminoglycine. L-Tyrosine + S-Adenosyl-L-methionine + Reduced acceptor <=> Iminoglycine + 4-Cresol + 5'-Deoxyadenosine + L-Methionine + Acceptor (R10246, EC 4.1.99.19). Catalysed by 2-iminoacetate synthase: SELR_04770, thiH (SELR_06120), SELR_07930.
4) 1-Deoxy-D-xylulose 5-phosphate + Iminoglycine + Thiocarboxy-[sulfur-carrier protein] <=> 2-[(2R,5Z)-2-Carboxy-4-methylthiazol-5(2H)-ylidene]ethyl phosphate. 1-Deoxy-D-xylulose 5-phosphate + Iminoglycine + Thiocarboxy-[sulfur-carrier protein] <=> 2-[(2R,5Z)-2-Carboxy-4-methylthiazol-5(2H)-ylidene]ethyl phosphate + Sulfur-carrier protein + 2 H2O (R10247, EC 2.8.1.10). Catalysed by thiazole synthase: thiG (SELR_06110).
5) 2-[(2R,5Z)-2-Carboxy-4-methylthiazol-5(2H)-ylidene]ethyl phosphate <=> 2-(2-Carboxy-4-methylthiazol-5-yl)ethyl phosphate. Reaction R09977. No gene is listed for this step.
6) New starting compound: Aminoimidazole ribotide <=> 4-Amino-2-methyl-5-(phosphooxymethyl)pyrimidine. Aminoimidazole ribotide + S-Adenosyl-L-methionine <=> 4-Amino-2-methyl-5-(phosphooxymethyl)pyrimidine + 5'-Deoxyadenosine + L-Methionine + Formate + CO (R03472, EC 4.1.99.17). Catalysed by phosphomethylpyrimidine synthase: thiC (SELR_14660).
7) 4-Amino-2-methyl-5-(phosphooxymethyl)pyrimidine <=> 4-Amino-5-hydroxymethyl-2-methylpyrimidine diphosphate. ATP + 4-Amino-2-methyl-5-(phosphooxymethyl)pyrimidine <=> ADP + 4-Amino-5-hydroxymethyl-2-methylpyrimidine diphosphate (R04509, EC 2.7.4.7). Catalysed by hydroxymethylpyrimidine kinase / phosphomethylpyrimidine kinase / thiamine-phosphate diphosphorylase: thiED (SELR_24370).
8) 4-Amino-5-hydroxymethyl-2-methylpyrimidine diphosphate + 2-(2-Carboxy-4-methylthiazol-5-yl)ethyl phosphate <=> Thiamin monophosphate. 4-Amino-5-hydroxymethyl-2-methylpyrimidine diphosphate + 2-(2-Carboxy-4-methylthiazol-5-yl)ethyl phosphate <=> Thiamin monophosphate + Diphosphate + CO2 (R10712, EC 2.5.1.3). Catalysed by thiamine-phosphate pyrophosphorylase: thiE (SELR_06130); hydroxymethylpyrimidine kinase / phosphomethylpyrimidine kinase / thiamine-phosphate diphosphorylase: thiED.
9) Thiamin monophosphate <=> Thiamin diphosphate. Reaction R00617. No gene is listed for this step.

Thiamine biosynthesis, plants, AIR (+ NAD+) => TMP/thiamine/TPP (module M00897, partly present):
1) Glycine + NAD+ <=> ADP-5-ethyl-4-methylthiazole-2-carboxylate. Reaction R10685. No gene is listed for this step.
2) ADP-5-ethyl-4-methylthiazole-2-carboxylate <=> 2-(2-Carboxy-4-methylthiazol-5-yl)ethyl phosphate. Reaction R10711. No gene is listed for this step.
3) New starting compound: Aminoimidazole ribotide <=> 4-Amino-2-methyl-5-(phosphooxymethyl)pyrimidine. Reaction R03472 (thiC), as in step 6 of module M00127.
4) 4-Amino-2-methyl-5-(phosphooxymethyl)pyrimidine <=> 4-Amino-5-hydroxymethyl-2-methylpyrimidine diphosphate. Reaction R04509 (thiED), as in step 7 of module M00127.
5) 4-Amino-5-hydroxymethyl-2-methylpyrimidine diphosphate + 2-(2-Carboxy-4-methylthiazol-5-yl)ethyl phosphate <=> Thiamin monophosphate. Reaction R10712 (thiE, thiED), as in step 8 of module M00127.
6) Thiamin monophosphate <=> Thiamine. Thiamin monophosphate + H2O <=> Thiamine + Orthophosphate (R02135, EC 3.1.3.100). Catalysed by ribosome biogenesis GTPase / thiamine phosphate phosphatase: rsgA (SELR_17540).
7) Thiamine <=> Thiamin diphosphate. ATP + Thiamine <=> AMP + Thiamin diphosphate (R00619, EC 2.7.6.2). Catalysed by thiamine pyrophosphokinase: thiN (SELR_09600).

Molybdenum cofactor biosynthesis, GTP => molybdenum cofactor (module M00880, partly present):
1) GTP <=> (8S)-3',8-Cyclo-7,8-dihydroguanosine 5'-triphosphate. GTP + S-Adenosyl-L-methionine + Reduced acceptor <=> (8S)-3',8-Cyclo-7,8-dihydroguanosine 5'-triphosphate + 5'-Deoxyadenosine + L-Methionine + Acceptor (R09394, EC 4.1.99.22). Catalysed by GTP 3',8-cyclase: moaA (SELR_04870).
2) (8S)-3',8-Cyclo-7,8-dihydroguanosine 5'-triphosphate <=> Precursor Z. (8S)-3',8-Cyclo-7,8-dihydroguanosine 5'-triphosphate + H2O <=> Precursor Z + Diphosphate (R11372, EC 4.6.1.17). Catalysed by cyclic pyranopterin monophosphate synthase: moaC (SELR_24770).
3) Precursor Z <=> Molybdopterin. Reaction R09395. No gene is listed for this step.
4) Molybdopterin <=> Adenylated molybdopterin. ATP + Molybdopterin <=> Diphosphate + Adenylated molybdopterin (R09726, EC 2.7.7.75). Catalysed by molybdopterin adenylyltransferase: mog (SELR_04880).
5) Adenylated molybdopterin <=> Molybdoenzyme molybdenum cofactor. Adenylated molybdopterin + Molybdate <=> Molybdoenzyme molybdenum cofactor + AMP + H2O (R09735, EC 2.10.1.1). Catalysed by molybdopterin molybdotransferase: moeA (SELR_04860).

Adenine ribonucleotide degradation, AMP => Urate (module M00958, partly present):
1) AMP <=> IMP. Reaction R00181. No gene is listed for this step.
